# Cardiolipin Biosynthesis CL(20:4(5Z,8Z,11Z,14Z)/20:4(5Z,8Z,11Z,14Z)/18:2(9Z,12Z)/16:0) (SMP0029702, PW030579)

Organism: Homo sapiens
Category: Metabolite Pathway / Metabolic

## Summary
Cardiolipin (CL) is an important component of the inner mitochondrial membrane where it constitutes about 20% of the total lipid composition. It is essential for the optimal function of numerous enzymes that are involved in mitochondrial energy metabolism. (Wikipedia) Cardiolipin biosynthesis occurs mainly in the mitochondria, but there also exists an alternative synthesis route for CDP-diacylglycerol that takes place in the endoplasmic reticulum. This second route may supplement this pathway. All membrane-localized enzymes are coloured dark green in the image. First, dihydroxyacetone phosphate (or glycerone phosphate) from glycolysis is used by the cytosolic enzyme glycerol-3-phosphate dehydrogenase [NAD(+)] to synthesize sn-glycerol 3-phosphate. Second, the mitochondrial outer membrane enzyme glycerol-3-phosphate acyltransferase esterifies an acyl-group to the sn-1 position of sn-glycerol 3-phosphate to form 1-acyl-sn-glycerol 3-phosphate (lysophosphatidic acid or LPA). Third, the enzyme 1-acyl-sn-glycerol-3-phosphate acyltransferase converts LPA into phosphatidic acid (PA or 1,2-diacyl-sn-glycerol 3-phosphate) by esterifying an acyl-group to the sn-2 position of the glycerol backbone. PA is then transferred to the inner mitochondrial membrane to continue cardiolipin synthesis. Fourth, magnesium-dependent phosphatidate cytidylyltransferase catalyzes the conversion of PA into CDP-diacylglycerol. Fifth, CDP-diacylglycerol--glycerol-3-phosphate 3-phosphatidyltransferase synthesizes phosphatidylglycerophosphate (PGP). Sixth, phosphatidylglycerophosphatase and protein-tyrosine phosphatase dephosphorylates PGP to form phosphatidylglycerol (PG). Last, cardiolipin synthase catalyzes the synthesis of cardiolipin by transferring a phosphatidyl group from a second CDP-diacylglycerol to PG. It requires a divalent metal cation cofactor.

## Reactions
1. NADH + Dihydroxyacetone phosphate + Hydrogen Ion => NAD + Glycerol 3-phosphate; catalyst: Glycerol-3-phosphate dehydrogenase [NAD(+)], cytoplasmic (GPD1)
2. Arachidonyl-CoA + Glycerol 3-phosphate => Coenzyme A + LPA(20:4(5Z,8Z,11Z,14Z)/0:0); catalyst: Glycerol-3-phosphate acyltransferase 1, mitochondrial (GPAM)
3. LPA(20:4(5Z,8Z,11Z,14Z)/0:0) + Arachidonyl-CoA => Coenzyme A + PA(20:4(5Z,8Z,11Z,14Z)/20:4(5Z,8Z,11Z,14Z)); catalyst: 1-acyl-sn-glycerol-3-phosphate acyltransferase epsilon (AGPAT5)
4. Cytidine triphosphate + PA(20:4(5Z,8Z,11Z,14Z)/20:4(5Z,8Z,11Z,14Z)) => Pyrophosphate + CDP-DG(20:4(5Z,8Z,11Z,14Z)/20:4(5Z,8Z,11Z,14Z)); catalyst: Phosphatidate cytidylyltransferase 2 (CDS2); EC 2.7.7.41
5. CDP-DG(20:4(5Z,8Z,11Z,14Z)/20:4(5Z,8Z,11Z,14Z)) + Glycerol 3-phosphate => Cytidine monophosphate + PGP(20:4(5Z,8Z,11Z,14Z)/20:4(5Z,8Z,11Z,14Z)); catalyst: CDP-diacylglycerol--glycerol-3-phosphate 3-phosphatidyltransferase, mitochondrial (PGS1); EC 2.7.8.5
6. Water + PGP(20:4(5Z,8Z,11Z,14Z)/20:4(5Z,8Z,11Z,14Z)) => Phosphate + PG(20:4(5Z,8Z,11Z,14Z)/20:4(5Z,8Z,11Z,14Z)); catalyst: Phosphatidylglycerophosphatase and protein-tyrosine phosphatase 1 (PTPMT1)
7. CDP-DG(18:2(9Z,12Z)/16:0) + PG(20:4(5Z,8Z,11Z,14Z)/20:4(5Z,8Z,11Z,14Z)) => Cytidine monophosphate + CL(20:4(5Z,8Z,11Z,14Z)/20:4(5Z,8Z,11Z,14Z)/18:2(9Z,12Z)/16:0); catalyst: Cardiolipin synthase (CRLS1)

## Linked pathways
Glycolysis via Dihydroxyacetone phosphate

## Proteins
Phosphatidate cytidylyltransferase 2 (CDS2, O95674); Cardiolipin synthase (CRLS1, Q9UJA2); CDP-diacylglycerol--glycerol-3-phosphate 3-phosphatidyltransferase, mitochondrial (PGS1, Q32NB8); Glycerol-3-phosphate acyltransferase 1, mitochondrial (GPAM, Q9HCL2); Glycerol-3-phosphate dehydrogenase [NAD(+)], cytoplasmic (GPD1, P21695); Phosphatidylglycerophosphatase and protein-tyrosine phosphatase 1 (PTPMT1, Q8WUK0); 1-acyl-sn-glycerol-3-phosphate acyltransferase epsilon (AGPAT5, Q9NUQ2)

## Metabolites
Arachidonyl-CoA; CDP-DG(18:2(9Z,12Z)/16:0); CDP-DG(20:4(5Z,8Z,11Z,14Z)/20:4(5Z,8Z,11Z,14Z)); CL(20:4(5Z,8Z,11Z,14Z)/20:4(5Z,8Z,11Z,14Z)/18:2(9Z,12Z)/16:0); Coenzyme A; Cytidine monophosphate; Cytidine triphosphate; Dihydroxyacetone phosphate; Glycerol 3-phosphate; Hydrogen Ion; LPA(20:4(5Z,8Z,11Z,14Z)/0:0); NAD; NADH; PA(20:4(5Z,8Z,11Z,14Z)/20:4(5Z,8Z,11Z,14Z)); PG(20:4(5Z,8Z,11Z,14Z)/20:4(5Z,8Z,11Z,14Z)); PGP(20:4(5Z,8Z,11Z,14Z)/20:4(5Z,8Z,11Z,14Z)); Phosphate; Pyrophosphate; Water

## References
PMID 16678169, PMID 21173190, PMID 22409430, PMID 18238778, PMID 16460752, PMID 24549054, PMID 7772607, PMID 14702039, PMID 17974005